Gut microbiome atlas model msp_0308: Reactions with no subsystem (part 3 of 3)
Organism: [Clostridium] saccharolyticum 2 (metagenomic species pangenome msp_0308)
474 reactions.

320. diacylglycerol kinase (n-C16:1) (rxn08298), EC 2.7.1.107
   ATP + 1,2-Diacyl-sn-glycerol dihexadec-9-enoyl -> ADP + 1,2-dihexadec-9-enoyl-sn-glycerol 3-phosphate  (cytosol)

321. diacylglycerol kinase (n-C18:0) (rxn08299), EC 2.7.1.107
   ATP + 1,2-Diacyl-sn-glycerol dioctadecanoyl -> ADP + 1,2-dioctadecanoyl-sn-glycerol 3-phosphate  (cytosol)

322. diacylglycerol kinase (n-C18:1) (rxn08300), EC 2.7.1.107
   ATP + 1,2-Diacyl-sn-glycerol dioctadec-11-enoyl -> ADP + 1,2-dioctadec-11-enoyl-sn-glycerol 3-phosphate  (cytosol)

323. enoyl-[acyl-carrier-protein] reductase (NADH) (n-C12:1) (rxn08386), EC 1.3.1.9
   NADH + H+ + trans-3-cis-5-dodecenoyl-[acyl-carrier protein] -> NAD + cis-dodec-5-enoyl-[acyl-carrier protein]  (cytosol)

324. enoyl-[acyl-carrier-protein] reductase (NADH) (n-C14:1) (rxn08390), EC 1.3.1.9
   NADH + H+ + trans-3-cis-7-myristoleoyl-[acyl-carrier protein] -> NAD + Tetradecenoyl-ACP  (cytosol)

325. enoyl-[acyl-carrier-protein] reductase (NADH) (n-C16:1) (rxn08394), EC 1.3.1.9
   NADH + H+ + trans-3-cis-9-palmitoleoyl-[acyl-carrier protein] -> NAD + Hexadecenoyl-ACP  (cytosol)

326. enoyl-[acyl-carrier-protein] reductase (NADH) (n-C18:0) (rxn08396), EC 1.3.1.9
   NADH + H+ + trans-octadec-2-enoyl-[acyl-carrier protein] -> NAD + Octadecanoyl-ACP  (cytosol)

327. enoyl-[acyl-carrier-protein] reductase (NADH) (n-C18:1) (rxn08398), EC 1.3.1.9
   NADH + H+ + trans-3-cis-11-vacceoyl-[acyl-carrier protein] -> NAD + Octadecenoyl-ACP  (cytosol)

328. 3-hydroxyacyl-CoA dehydratase (3-hydroxyoctadecanoyl-CoA) (rxn08413), EC 4.2.1.17
   H2O + (2E)-Octadecenoyl-CoA -> (S)-3-Hydroxyoctadecanoyl-CoA  (cytosol)

329. fatty-acid-CoA ligase (decanoate transport via vectoral Co-A coupling) (rxn08448), EC 6.2.1.3
   ATP + CoA + H+ + Decanoate -> PPi + AMP + Decanoyl-CoA  (cytosol)

330. fatty-acid-CoA ligase (hexanoate transport via vectoral Co-A coupling) (rxn08456), EC 6.2.1.3
   ATP + CoA + H+ + Hexanoate -> PPi + AMP + Hexanoyl-CoA  (cytosol)

331. fatty-acid-CoA ligase (octanoate transport via vectoral Co-A coupling) (rxn08457), EC 6.2.1.3
   ATP + CoA + H+ + octanoate -> PPi + AMP + Octanoyl-CoA  (cytosol)

332. Glycerophosphodiester phosphodiesterase (Glycerophosphoserine) (rxn08668), EC 3.1.4.46
   H2O + Glycerophosphoserine -> L-Serine + Glycerol-3-phosphate  (cytosol)

333. heptosyltransferase IV (LPS core synthesis) (rxn08713), EC 2.4.1.56
   ADP-L-glycero-D-manno-heptose + glucosyl-glucosyl-galactosyl-glucosyl-inner core oligosaccharide lipid A <-> ADP + core oligosaccharide lipid A  (cytosol)

334. Lysophospholipase L1 (2-acylglycerophosphoethanolamine, n-C12:0) (periplasm) (rxn08803), EC 3.1.1.5
   H2O + 1-Acyl-sn-glycero-3-phosphoethanolamine dodecanoyl -> H+ + Glycerophosphoethanolamine + ddca  (cytosol)

335. Lysophospholipase L1 (2-acylglycerophosphoethanolamine, n-C14:0) (periplasm) (rxn08804), EC 3.1.1.5
   H2O + 1-Acyl-sn-glycero-3-phosphoethanolamine tetradecanoyl -> H+ + Glycerophosphoethanolamine + Myristic acid  (cytosol)

336. Lysophospholipase L1 (2-acylglycerophosphoethanolamine, n-C14:1) (periplasm) (rxn08805), EC 3.1.1.5
   H2O + 1-Acyl-sn-glycero-3-phosphoethanolamine tetradec-7-enoyl -> H+ + Glycerophosphoethanolamine + tetradecenoate  (cytosol)

337. Lysophospholipase L1 (2-acylglycerophosphoethanolamine, n-C16:0) (periplasm) (rxn08806), EC 3.1.1.5
   H2O + 1-Acyl-sn-glycero-3-phosphoethanolamine hexadecanoyl -> H+ + Palmitate + Glycerophosphoethanolamine  (cytosol)

338. Lysophospholipase L1 (2-acylglycerophosphoethanolamine, n-C16:1) (periplasm) (rxn08807), EC 3.1.1.5
   H2O + 1-Acyl-sn-glycero-3-phosphoethanolamine hexadec-9-enoyl -> H+ + Glycerophosphoethanolamine + hexadecenoate  (cytosol)

339. Lysophospholipase L1 (2-acylglycerophosphoethanolamine, n-C18:0) (periplasm) (rxn08808), EC 3.1.1.5
   H2O + H+ + L-2-Lysophosphatidylethanolamine -> Glycerophosphoethanolamine + ocdca  (cytosol)

340. Lysophospholipase L1 (2-acylglycerophosphoethanolamine, n-C18:1) (periplasm) (rxn08809), EC 3.1.1.5
   H2O + L-2-Lysophosphatidylethanolamine -> H+ + Glycerophosphoethanolamine + octadecenoate  (cytosol)

341. Lysophospholipase L1 (2-acylglycerophosphoglycerol, n-C12:0) (periplasm) (rxn08810), EC 3.1.1.5
   H2O + 1-Acyl-sn-glycero-3-phosphoglycerol dodecanoyl -> H+ + ddca + Glycerophosphoglycerol  (cytosol)

342. Glycerophosphodiester phosphodiesterase (Glycerophosphoglycerol) (rxn08669), EC 3.1.4.46
   H2O + Glycerophosphoglycerol -> Glycerol-3-phosphate + Glycerol  (cytosol)

343. Lysophospholipase L1 (2-acylglycerophosphoglycerol, n-C14:0) (periplasm) (rxn08811), EC 3.1.1.5
   H2O + 1-Acyl-sn-glycero-3-phosphoglycerol tetradecanoyl -> H+ + Glycerophosphoglycerol + Myristic acid  (cytosol)

344. Lysophospholipase L1 (2-acylglycerophosphoglycerol, n-C14:1) (periplasm) (rxn08812), EC 3.1.1.5
   H2O + 1-Acyl-sn-glycero-3-phosphoglycerol tetradec-7-enoyl -> H+ + Glycerophosphoglycerol + tetradecenoate  (cytosol)

345. Lysophospholipase L1 (2-acylglycerophosphoglycerol, n-C16:0) (periplasm) (rxn08813), EC 3.1.1.5
   H2O + 1-Acyl-sn-glycero-3-phosphoglycerol hexadecanoyl -> H+ + Palmitate + Glycerophosphoglycerol  (cytosol)

346. Lysophospholipase L1 (2-acylglycerophosphoglycerol, n-C16:1) (periplasm) (rxn08814), EC 3.1.1.5
   H2O + 1-Acyl-sn-glycero-3-phosphoglycerol hexadec-9-enoyl -> H+ + Glycerophosphoglycerol + hexadecenoate  (cytosol)

347. Lysophospholipase L1 (2-acylglycerophosphoglycerol, n-C18:0) (periplasm) (rxn08815), EC 3.1.1.5
   H2O + 1-Acyl-sn-glycero-3-phosphoglycerol octadecanoyl -> H+ + ocdca + Glycerophosphoglycerol  (cytosol)

348. Lysophospholipase L1 (2-acylglycerophosphoglycerol, n-C18:1) (periplasm) (rxn08816), EC 3.1.1.5
   H2O + 1-Acyl-sn-glycero-3-phosphoglycerol octadec-11-enoyl -> H+ + Glycerophosphoglycerol + octadecenoate  (cytosol)

349. Lysophospholipase L2 (2-acylglycerophosphotidate, n-C12:0) (rxn08817), EC 3.1.1.5
   H2O + 2-dodecanoyl-sn-glycerol 3-phosphate -> H+ + Glycerol-3-phosphate + ddca  (cytosol)

350. Lysophospholipase L2 (2-acylglycerophosphotidate, n-C14:0) (rxn08818), EC 3.1.1.5
   H2O + 2-tetradecanoyl-sn-glycerol 3-phosphate -> H+ + Glycerol-3-phosphate + Myristic acid  (cytosol)

351. Lysophospholipase L2 (2-acylglycerophosphotidate, n-C14:1) (rxn08819), EC 3.1.1.5
   H2O + 2-tetradec-7-enoyl-sn-glycerol 3-phosphate -> H+ + Glycerol-3-phosphate + tetradecenoate  (cytosol)

352. Lysophospholipase L2 (2-acylglycerophosphotidate, n-C16:0) (rxn08820), EC 3.1.1.5
   H2O + 2-hexadecanoyl-sn-glycerol 3-phosphate -> H+ + Glycerol-3-phosphate + Palmitate  (cytosol)

353. Lysophospholipase L2 (2-acylglycerophosphotidate, n-C16:1) (rxn08821), EC 3.1.1.5
   H2O + 2-hexadec-9-enoyl-sn-glycerol 3-phosphate -> H+ + Glycerol-3-phosphate + hexadecenoate  (cytosol)

354. Lysophospholipase L2 (2-acylglycerophosphotidate, n-C18:0) (rxn08822), EC 3.1.1.5
   H2O + 2-octadecanoyl-sn-glycerol 3-phosphate -> H+ + Glycerol-3-phosphate + ocdca  (cytosol)

355. Lysophospholipase L2 (2-acylglycerophosphotidate, n-C18:1) (rxn08823), EC 3.1.1.5
   H2O + 2-octadec-11-enoyl-sn-glycerol 3-phosphate -> H+ + Glycerol-3-phosphate + octadecenoate  (cytosol)

356. Lysophospholipase L2 (2-acylglycerophosphoethanolamine, n-C12:0) (rxn08838), EC 3.1.1.5
   H2O + 2-Acyl-sn-glycero-3-phosphoethanolamine dodecanoyl -> H+ + Glycerophosphoethanolamine + ddca  (cytosol)

357. Lysophospholipase L2 (2-acylglycerophosphoethanolamine, n-C14:0) (rxn08839), EC 3.1.1.5
   H2O + 2-Acyl-sn-glycero-3-phosphoethanolamine tetradecanoyl -> H+ + Glycerophosphoethanolamine + Myristic acid  (cytosol)

358. Lysophospholipase L2 (2-acylglycerophosphoethanolamine, n-C14:1) (rxn08840), EC 3.1.1.5
   H2O + 2-Acyl-sn-glycero-3-phosphoethanolamine tetradec-7-enoyl -> H+ + Glycerophosphoethanolamine + tetradecenoate  (cytosol)

359. Lysophospholipase L2 (2-acylglycerophosphoethanolamine, n-C16:0) (rxn08841), EC 3.1.1.5
   H2O + 2-Acyl-sn-glycero-3-phosphoethanolamine (n-C16:0) -> H+ + Palmitate + Glycerophosphoethanolamine  (cytosol)

360. Lysophospholipase L2 (2-acylglycerophosphoethanolamine, n-C16:1) (rxn08842), EC 3.1.1.5
   H2O + 2-Acyl-sn-glycero-3-phosphoethanolamine hexadec-9-enoyl -> H+ + Glycerophosphoethanolamine + hexadecenoate  (cytosol)

361. Lysophospholipase L2 (2-acylglycerophosphoethanolamine, n-C18:0) (rxn08843), EC 3.1.1.5
   H2O + 2-Acyl-sn-glycero-3-phosphoethanolamine (n-C18:0) -> H+ + Glycerophosphoethanolamine + ocdca  (cytosol)

362. Lysophospholipase L2 (2-acylglycerophosphoethanolamine, n-C18:1) (rxn08844), EC 3.1.1.5
   H2O + 2-Acyl-sn-glycero-3-phosphoethanolamine octadec-11-enoyl -> H+ + Glycerophosphoethanolamine + octadecenoate  (cytosol)

363. Lysophospholipase L2 (2-acylglycerophosphoglycerol, n-C12:0) (rxn08845), EC 3.1.1.5
   H2O + 2-Acyl-sn-glycero-3-phosphoglycerol dodecanoyl -> H+ + ddca + Glycerophosphoglycerol  (cytosol)

364. Lysophospholipase L2 (2-acylglycerophosphoglycerol, n-C14:0) (rxn08846), EC 3.1.1.5
   H2O + 2-Acyl-sn-glycero-3-phosphoglycerol tetradecanoyl -> H+ + Glycerophosphoglycerol + Myristic acid  (cytosol)

365. Lysophospholipase L2 (2-acylglycerophosphoglycerol, n-C14:1) (rxn08847), EC 3.1.1.5
   H2O + 2-Acyl-sn-glycero-3-phosphoglycerol tetradec-7-enoyl -> H+ + Glycerophosphoglycerol + tetradecenoate  (cytosol)

366. Lysophospholipase L2 (2-acylglycerophosphoglycerol, n-C16:0) (rxn08848), EC 3.1.1.5
   H2O + 2-Acyl-sn-glycero-3-phosphoglycerol hexadecanoyl -> H+ + Palmitate + Glycerophosphoglycerol  (cytosol)

367. Lysophospholipase L2 (2-acylglycerophosphoglycerol, n-C16:1) (rxn08849), EC 3.1.1.5
   H2O + 2-Acyl-sn-glycero-3-phosphoglycerol hexadec-9-enoyl -> H+ + Glycerophosphoglycerol + hexadecenoate  (cytosol)

368. Lysophospholipase L2 (2-acylglycerophosphoglycerol, n-C18:0) (rxn08850), EC 3.1.1.5
   H2O + 2-Acyl-sn-glycero-3-phosphoglycerol octadecanoyl -> H+ + ocdca + Glycerophosphoglycerol  (cytosol)

369. Lysophospholipase L2 (2-acylglycerophosphoglycerol, n-C18:1) (rxn08851), EC 3.1.1.5
   H2O + 2-Acyl-sn-glycero-3-phosphoglycerol octadec-11-enoyl -> H+ + Glycerophosphoglycerol + octadecenoate  (cytosol)

370. murein L,D-carboxypeptidase (murein5px4p) (periplasm) (rxn08926), EC 3.4.17.13
   H2O + two disacharide linked murein units, pentapeptide crosslinked tetrapeptide (A2pm->D-ala) (middle of chain) <-> Ala-Ala + two disacharide linked murein units, tripeptide crosslinked tetrapeptide (A2pm->D-ala) (middle of chain)  (cytosol)

371. murein L,D-carboxypeptidase (murein5p5p) (periplasm) (rxn08928), EC 3.4.17.13
   H2O + two linked disacharide pentapeptide murein units (uncrosslinked, middle of chain) <-> Ala-Ala + two linked disacharide pentapeptide and tripeptide murein units (uncrosslinked, middle of chain)  (cytosol)

372. murein L,D-carboxypeptidase (murein5px3p) (periplasm) (rxn08930), EC 3.4.17.13
   H2O + two disacharide linked murein units, pentapeptide corsslinked tripeptide (A2pm->A2pm) (middle of chain) <-> Ala-Ala + two disacharide linked murein units, tripeptide crosslinked tripeptide (A2pm->A2pm) (middle of chain)  (cytosol)

373. 5'-nucleotidase (dIMP) (rxn09010), EC 3.1.3.5
   H2O + dIMP -> Phosphate + H+ + Deoxyinosine  (cytosol)

374. Nucleoside triphosphate tripolyhydrolase (rxn09016), EC 3.1.5.1
   H2O + GTP -> H+ + Guanosine + Triphosphate  (cytosol)

375. phosphoadenylyl-sulfate reductase (glutaredoxin) (rxn09069), EC 1.8.4.8
   3-phosphoadenylylsulfate + glutaredoxin (reduced) -> Adenosine 3-5-bisphosphate + Sulfite + glutaredoxin (oxidized)  (cytosol)

376. Adenosine 3',5'-bisphosphate 3'(2')-phosphohydrolase (rxn00137), EC 3.1.3.7
   H2O + Adenosine 3-5-bisphosphate -> Phosphate + AMP + H+  (cytosol)

377. polyphosphate kinase (rxn09176), EC 2.7.4.1
   ATP + Phosphate + H+ <-> ADP + PPi  (cytosol)

378. UDP-N-acetyl-D-glucosamine pyrophosphohydrolase (periplasm) (rxn09341), EC 3.6.1.45
   H2O + UDP-N-acetylglucosamine -> UMP + N-Acetyl-D-glucosamine1-phosphate  (cytosol)

379. N-acetyl-D-glucosamine 1-phosphatase (periplasm) (rxn08038), EC 3.1.3.10
   H2O + N-Acetyl-D-glucosamine1-phosphate -> Phosphate + H+ + N-Acetyl-D-glucosamine  (cytosol)

380. UDPgalactose pyrophosphohydrolase (rxn09348), EC 3.6.1.45
   H2O + UDP-galactose -> UMP + D-Galactose 1-phosphate  (cytosol)

381. D-galactose 1-phosphatase (rxn08571), EC 3.1.3.10
   H2O + D-Galactose 1-phosphate -> Phosphate + H+ + Galactose  (cytosol)

382. UDP-D-glucuronate pyrophosphohydrolase (periplasm) (rxn09355), EC 3.6.1.45
   H2O + UDPglucuronate -> UMP + D-Glucuronate 1-phosphate  (cytosol)

383. L-sorbitol dehydrogenase (L-sorbose-producing) (rxn09395), EC 1.1.1.14
   NADH + H+ + L-Sorbose -> NAD + D-Gulitol  (cytosol)

384. 1,4-alpha-glucan branching enzyme (rxn09399), EC 2.4.1.18
   Amylose <-> Glycogen  (cytosol)

385. cpd00155 phosphorylase (rxn05740), EC 2.4.1.1
   Phosphate + H+ + Glycogen <-> Glucose-1-phosphate + glycogen(n-1)  (cytosol)

386. glycogen phosphorylase (rxn10363), EC 2.4.1.1
   Phosphate + H+ + branching glycogen <-> Glucose-1-phosphate + glycogen(n-1)branch  (cytosol)

387. glycogen synthase (ADPGlc) (rxn08615), EC 2.4.1.21
   ADPglucose + glycogen(n-1) <-> ADP + Glycogen  (cytosol)

388. 1,4-alpha-glucan branching enzyme (glycogen -> bglycogen) (rxn08605), EC 2.4.1.18
   Glycogen <-> branching glycogen  (cytosol)

389. glycogen synthase (UDPGlc) (rxn09398), EC 2.4.1.11
   UDP-glucose + glycogen(n-1) <-> UDP + Glycogen  (cytosol)

390. glutamate-5-semialdehyde dehydrogenase (rxn09412), EC 1.2.1.41
   NADH + L-Glutamyl 5-phosphate <-> NAD + Phosphate + L-Glutamate5-semialdehyde  (cytosol)

391. fatty-acid--CoA ligase (n-C26:0), peroxisomal (rxn09445), EC 6.2.1.3
   ATP + CoA + H+ + hexacosanoate -> PPi + AMP + Hexacosanoyl-CoA  (cytosol)

392. fatty-acid--CoA ligase (n-C24:0), peroxisomal (rxn09446), EC 6.2.1.3
   ATP + CoA + H+ + tetracosanoate -> PPi + AMP + Lignoceroyl-CoA  (cytosol)

393. fatty-acid--CoA ligase (octadecynoate) (rxn09447), EC 6.2.1.3
   ATP + CoA + H+ + octadecynoate -> PPi + AMP + Octadecynoyl-CoA  (cytosol)

394. 3-hydroxyacyl-CoA dehydratase (3-hydroxyhexacosyl-CoA), peroxisomal (rxn09473), EC 4.2.1.17
   H2O + trans-Hexacos-2-enoyl-CoA <-> (S)-3-Hydroxyhexacosyl-CoA  (cytosol)

395. biotin synthase (rxn09531), EC 2.8.1.6
   S + Dethiobiotin -> 2 H+ + BIOT  (cytosol)

396. 3',5'-cyclic-nucleotide phosphodiesterase (rxn09559), EC 3.1.4.17
   H2O + 3',5'-Cyclic CMP -> CMP  (cytosol)

397. 3',5'-cyclic-nucleotide phosphodiesterase (rxn09560), EC 3.1.4.17
   H2O + 3',5'-Cyclic IMP -> IMP  (cytosol)

398. 4-amino-5-hydroxymethyl-2-methylpyrimidine synthetase (rxn09633)
   AIR -> Phosphate + Glycolaldehyde + Toxopyrimidine  (cytosol)

399. cytosine 5-methyltransferase (rxn09888), EC 2.1.1.37
   S-Adenosyl-L-methionine + Cytosine -> S-Adenosyl-homocysteine + H+ + 5-Methylcytosine  (cytosol)

400. dihydroxy-acid dehydratase (2,3-dihydroxy-3-methylpentanoate) (rxn09889), EC 4.2.1.9
   2,3-Dihydroxy-3-methylvalerate -> H2O + (R)-2-Oxo-3-methylpentanoate  (cytosol)

401. alpha-amylase (rxn09952), EC 3.2.1.1
   Starch <-> Dextrin  (cytosol)

402. Salicin 6-phosphate glucohydrolase (rxn09992), EC 3.2.1.86
   H2O + Salicin-6P -> D-glucose-6-phosphate + Saligenin  (cytosol)

403. xylan 1,4-beta-xylosidase (rxn09995), EC 3.2.1.37
   H2O + 1,4-beta-D-Xylan <-> Xylose  (cytosol)

404. fatty-acid--CoA ligase (Iso-C16:1) (rxn10019), EC 6.2.1.3
   ATP + CoA + Fatty acid (Iso-C16:1) -> PPi + AMP + Iso-C16:1 CoA  (cytosol)

405. fatty-acid--CoA ligase (anteiso-C17:1) (rxn10020), EC 6.2.1.3
   ATP + CoA + Fatty acid (Anteiso-C17:1) -> PPi + AMP + Anteiso-C17:1 CoA  (cytosol)

406. fatty-acid--CoA ligase (Iso-C17:1) (rxn10021), EC 6.2.1.3
   ATP + CoA + Fatty acid (Iso-C17:1) -> PPi + AMP + Iso-C17:1 CoA  (cytosol)

407. dCMP deaminase (CMP) (rxn10054), EC 3.5.4.12
   H2O + CMP + H+ -> NH3 + UMP  (cytosol)

408. NAD kinase (GTP) (rxn10056), EC 2.7.1.23
   NAD + GTP -> NADP + GDP  (cytosol)

409. NAD kinase (dGTP) (rxn10058), EC 2.7.1.23
   NAD + dGTP -> NADP + dGDP  (cytosol)

410. NAD kinase (dTTP) (rxn10060), EC 2.7.1.23
   NAD + TTP -> NADP + dTDP  (cytosol)

411. cob(I)alamin adenosyltransferase (rxn10091), EC 2.5.1.17
   H2O + ATP + Cbl <-> Phosphate + PPi + Calomide  (cytosol)

412. CDP-glycerol:poly(glycerophosphate) glycerophosphotransferase (rxn10192), EC 2.7.8.12
   45 CDPglycerol + N-Acetyl-beta-D-mannosaminyl-1,4-N-acetyl-D- glucosaminyldiphosphoundecaprenol -> 45 CMP + Prenol-45n teichoic acid  (cytosol)

413. Poly(glycerol-phosphate) alpha-glucosyltransferase (rxn10193), EC 2.4.1.52
   45 UDP-glucose + Prenol-45n teichoic acid -> 45 UDP + Prenol-45n teichoic acid-glucose substituted  (cytosol)

414. Teichoic acid (unsubstituted) export (rxn10194), EC 3.6.3.40
   Prenol-45n teichoic acid + Peptidoglycan polymer (n-1 subunits) -> Undecaprenylphosphate + glycerol teichoic acid (n=45), linked, unsubstituted  (cytosol)

415. Teichoic acid (D-alanine substituted) export (rxn10196), EC 3.6.3.40
   Prenol-45n teichoic acid-alanine substituted + Peptidoglycan polymer (n-1 subunits) -> Undecaprenylphosphate + glycerol teichoic acid (n=45), linked, D-ala substituted  (cytosol)

416. isoheptadecanoyl-Diacylglycerol kinase (rxn10253), EC 2.7.1.107
   ATP + 1,2-Diisoheptadecanoyl-sn-glycerol -> ADP + 1,2-diisoheptadecanoyl-sn-glycerol 3-phosphate  (cytosol)

417. anteisoheptadecanoyl-Diacylglycerol kinase (rxn10254), EC 2.7.1.107
   ATP + 1,2-Dianteisoheptadecanoyl-sn-glycerol -> ADP + 1,2-dianteisoheptadecanoyl-sn-glycerol 3-phosphate  (cytosol)

418. isotetradecanoyl-Diacylglycerol kinase (rxn10255), EC 2.7.1.107
   ATP + 1,2-Diisotetradecanoyl-sn-glycerol -> ADP + 1,2-diisotetradecanoyl-sn-glycerol 3-phosphate  (cytosol)

419. isopentadecanoyl-Diacylglycerol kinase (rxn10256), EC 2.7.1.107
   ATP + 1,2-Diisopentadecanoyl-sn-glycerol -> ADP + 1,2-diisopentadecanoyl-sn-glycerol 3-phosphate  (cytosol)

420. anteisopentadecanoyl-Diacylglycerol kinase (rxn10257), EC 2.7.1.107
   ATP + 1,2-Dianteisopentadecanoyl-sn-glycerol -> ADP + 1,2-dianteisopentadecanoyl-sn-glycerol 3-phosphate  (cytosol)

421. isohexadecanoyl-Diacylglycerol kinase (rxn10258), EC 2.7.1.107
   ATP + 1,2-Diisohexadecanoyl-sn-glycerol -> ADP + 1,2-diisohexadecanoyl-sn-glycerol 3-phosphate  (cytosol)

422. palmitoyl-lipoteichoic acid synthesis (n=24), linked, unsubstituted (rxn10289), EC 2.7.8.12
   24 CDPglycerol + Diglucosyl-1,2 dipalmitoylglycerol -> 24 CMP + Palmitoyllipoteichoic acid (n=24), linked, unsubstituted  (cytosol)

423. palmitoyl-lipoteichoic acid synthesis (n=24), linked, glucose substituted (rxn10298), EC 2.4.1.52
   24 UDP-glucose + Palmitoyllipoteichoic acid (n=24), linked, unsubstituted -> 24 UDP + Palmitoyllipoteichoic acid (n=24), linked, glucose substituted  (cytosol)

424. myristoyl-lipoteichoic acid synthesis (n=24), linked, unsubstituted (rxn10290), EC 2.7.8.12
   24 CDPglycerol + Diglucosyl-1,2 dimyristoylglycerol -> 24 CMP + Myristoyllipoteichoic acid (n=24), linked, unsubstituted  (cytosol)

425. myristoyl-lipoteichoic acid synthesis (n=24), linked, glucose substituted (rxn10299), EC 2.4.1.52
   24 UDP-glucose + Myristoyllipoteichoic acid (n=24), linked, unsubstituted -> 24 UDP + Myristoyllipoteichoic acid (n=24), linked, glucose substituted  (cytosol)

426. stearoyl-lipoteichoic acid synthesis (n=24), linked, unsubstituted (rxn10291), EC 2.7.8.12
   24 CDPglycerol + Diglucosyl-1,2 distearoylglycerol -> 24 CMP + Stearoyllipoteichoic acid (n=24), linked, unsubstituted  (cytosol)

427. stearoyl-lipoteichoic acid synthesis (n=24), linked, glucose substituted (rxn10300), EC 2.4.1.52
   24 UDP-glucose + Stearoyllipoteichoic acid (n=24), linked, unsubstituted -> 24 UDP + Stearoyllipoteichoic acid (n=24), linked, glucose substituted  (cytosol)

428. isoheptadecanoyl-lipoteichoic acid synthesis (n=24), linked, unsubstituted (rxn10292), EC 2.7.8.12
   24 CDPglycerol + Diglucosyl-1,2 diisoheptadecanoylglycerol -> 24 CMP + Isoheptadecanoyllipoteichoic acid (n=24), linked, unsubstituted  (cytosol)

429. isoheptadecanoyl-lipoteichoic acid synthesis (n=24), linked, glucose substituted (rxn10301), EC 2.4.1.52
   24 UDP-glucose + Isoheptadecanoyllipoteichoic acid (n=24), linked, unsubstituted -> 24 UDP + Isoheptadecanoyllipoteichoic acid (n=24), linked, glucose substituted  (cytosol)

430. anteisoheptadecanoyl-lipoteichoic acid synthesis (n=24), linked, unsubstituted (rxn10293), EC 2.7.8.12
   24 CDPglycerol + Diglucosyl-1,2 dianteisoheptadecanoylglycerol -> 24 CMP + Anteisoheptadecanoyllipoteichoic acid (n=24), linked, unsubstituted  (cytosol)

431. anteisoheptadecanoyl-lipoteichoic acid synthesis (n=24), linked, glucose substituted (rxn10302), EC 2.4.1.52
   24 UDP-glucose + Anteisoheptadecanoyllipoteichoic acid (n=24), linked, unsubstituted -> 24 UDP + Anteisoheptadecanoyllipoteichoic acid (n=24), linked, glucose substituted  (cytosol)

432. isotetradecanoyl-lipoteichoic acid synthesis (n=24), linked, unsubstituted (rxn10294), EC 2.7.8.12
   24 CDPglycerol + Diglucosyl-1,2 diisotetradecanoylglycerol -> 24 CMP + Isotetradecanoyllipoteichoic acid (n=24), linked, unsubstituted  (cytosol)

433. isotetradecanoyl-lipoteichoic acid synthesis (n=24), linked, glucose substituted (rxn10303), EC 2.4.1.52
   24 UDP-glucose + Isotetradecanoyllipoteichoic acid (n=24), linked, unsubstituted -> 24 UDP + Isotetradecanoyllipoteichoic acid (n=24), linked, glucose substituted  (cytosol)

434. isopentadecanoyl-lipoteichoic acid synthesis (n=24), linked, unsubstituted (rxn10295), EC 2.7.8.12
   24 CDPglycerol + Diglucosyl-1,2 diisopentadecanoylglycerol -> 24 CMP + Isopentadecanoyllipoteichoic acid (n=24), linked, unsubstituted  (cytosol)

435. isopentadecanoyl-lipoteichoic acid synthesis (n=24), linked, glucose substituted (rxn10304), EC 2.4.1.52
   24 UDP-glucose + Isopentadecanoyllipoteichoic acid (n=24), linked, unsubstituted -> 24 UDP + Isopentadecanoyllipoteichoic acid (n=24), linked, glucose substituted  (cytosol)

436. anteisopentadecanoyl-lipoteichoic acid synthesis (n=24), linked, unsubstituted (rxn10296), EC 2.7.8.12
   24 CDPglycerol + Diglucosyl-1,2 dianteisopentadecanoylglycerol -> 24 CMP + Anteisopentadecanoyllipoteichoic acid (n=24), linked, unsubstituted  (cytosol)

437. anteisopentadecanoyl-lipoteichoic acid synthesis (n=24), linked, glucose substituted (rxn10305), EC 2.4.1.52
   24 UDP-glucose + Anteisopentadecanoyllipoteichoic acid (n=24), linked, unsubstituted -> 24 UDP + Anteisopentadecanoyllipoteichoic acid (n=24), linked, glucose substituted  (cytosol)

438. isohexadecanoyl-lipoteichoic acid synthesis (n=24), linked, unsubstituted (rxn10297), EC 2.7.8.12
   24 CDPglycerol + Diglucosyl-1,2 diisohexadecanoylglycerol -> 24 CMP + Isohexadecanoyllipoteichoic acid (n=24), linked, unsubstituted  (cytosol)

439. isohexadecanoyl-lipoteichoic acid synthesis (n=24), linked, glucose substituted (rxn10306), EC 2.4.1.52
   24 UDP-glucose + Isohexadecanoyllipoteichoic acid (n=24), linked, unsubstituted -> 24 UDP + Isohexadecanoyllipoteichoic acid (n=24), linked, glucose substituted  (cytosol)

440. fatty-acid--CoA ligase (Iso-C14:0) (rxn10404), EC 6.2.1.3
   ATP + CoA + H+ + fa1 -> PPi + AMP + Iso-C14:0 CoA  (cytosol)

441. fatty-acid--CoA ligase (anteiso-C15:0) (rxn10405), EC 6.2.1.3
   ATP + CoA + H+ + fa4 -> PPi + AMP + Anteiso-C15:0 CoA  (cytosol)

442. fatty-acid--CoA ligase (Iso-C15:0) (rxn10406), EC 6.2.1.3
   ATP + CoA + H+ + fa3 -> PPi + AMP + Iso-C15:0 CoA  (cytosol)

443. fatty-acid--CoA ligase (Iso-C16:0) (rxn10407), EC 6.2.1.3
   ATP + CoA + H+ + fa6 -> PPi + AMP + Iso-C16:0 CoA  (cytosol)

444. fatty-acid--CoA ligase (anteiso-C17:0) (rxn10408), EC 6.2.1.3
   ATP + CoA + H+ + fa12 -> PPi + AMP + Anteiso-C17:0 CoA  (cytosol)

445. fatty-acid--CoA ligase (Iso-C17:0) (rxn10409), EC 6.2.1.3
   ATP + CoA + H+ + fa11 -> PPi + AMP + Iso-C17:0 CoA  (cytosol)

446. S-Adenosyl-L-methionine:tRNA (uracil-5-)-methyltransferase (rxn11547), EC 2.1.1.35
   S-Adenosyl-L-methionine + tRNA uridine -> S-Adenosyl-homocysteine + H+ + tRNA containing thymine  (cytosol)

447. S-Adenosyl-L-methionine:tRNA (guanine-N1-)-methyltransferase (rxn11548), EC 2.1.1.31
   S-Adenosyl-L-methionine + tRNA guanine -> S-Adenosyl-homocysteine + H+ + tRNA containing N1-methylguanine  (cytosol)

448. S-Adenosyl-L-methionine:tRNA (guanine-N7-)-methyltransferase (rxn11550), EC 2.1.1.33
   S-Adenosyl-L-methionine + tRNA guanine -> S-Adenosyl-homocysteine + tRNA containing N7-methylguanine  (cytosol)

449. rxn11599, EC 3.5.2.6
   H2O + Penicillin G -> H+ + Benzylpenicilloic acid  (cytosol)

450. 4-(phosphonooxy)threonine:NAD oxidoreductase (rxn11663), EC 1.1.1.262
   NAD + 4-(Phosphonooxy)-threonine <-> NADH + CO2 + 3-Amino-2-oxopropyl phosphate  (cytosol)

451. S-Adenosyl-L-methionine:tRNA (uracil-5-)-methyltransferase (rxn11951), EC 2.1.1.35
   S-Adenosyl-L-methionine + tRNA UpsiC -> S-Adenosyl-homocysteine + H+ + tRNA TpsiC  (cytosol)

452. ferrochelatase (rxn12218)
   Fe2+ + Protoporphyrin <-> Heme + 2 H+  (cytosol)

453. (3R)-3-Hydroxyacyl-CoA:NADP+ oxidoreductase (rxn12767), EC 1.1.1.36
   NADPH + H+ + 3-Oxodecanoyl-CoA <-> NADP + (R)-Hydroxydecanoyl-CoA  (cytosol)

454. (R)-Hydroxyacyl-CoA:NADP oxidoreductase (rxn12768), EC 1.1.1.36
   NADPH + H+ + 3-Oxododecanoyl-CoA <-> NADP + (R)-3-Hydroxydodecanoyl-CoA  (cytosol)

455. (3R)-3-Hydroxyacyl-CoA:NADP+ oxidoreductase (rxn12769), EC 1.1.1.36
   NADPH + H+ + 3-Oxotetradecanoyl-CoA <-> NADP + (R)-3-hydroxytetradecanoyl-coa  (cytosol)

456. (3R)-3-Hydroxyacyl-CoA:NADP+ oxidoreductase (rxn12770), EC 1.1.1.36
   NADPH + H+ + 3-Oxohexanoyl-CoA <-> NADP + (R)-Hydroxyhexanoyl-CoA  (cytosol)

457. (3R)-3-Hydroxyacyl-CoA:NADP+ oxidoreductase (rxn12771), EC 1.1.1.36
   NADPH + H+ + 3-Oxooctanoyl-CoA <-> NADP + (R)-Hydroxyoctanoyl-CoA  (cytosol)

458. adenine phosphoribosyltransferase (rxn12778), EC 2.4.2.7
   PPi + AICAR <-> PRPP + C04051  (cytosol)

459. Gly-Cys aminopeptidase (rxn12844), EC 3.4.11.2
   H2O + Gly-Cys -> Glycine + L-Cysteine  (cytosol)

460. Gly-Leu aminopeptidase (rxn12845), EC 3.4.11.2
   H2O + Gly-Leu -> Glycine + L-Leucine  (cytosol)

461. Gly-Phe aminopeptidase (rxn12846), EC 3.4.11.2
   H2O + Gly-Phe -> Glycine + L-Phenylalanine  (cytosol)

462. Gly-Try aminopeptidase (rxn12847), EC 3.4.11.2
   H2O + Gly-Tyr -> Glycine + L-Tyrosine  (cytosol)

463. 3-Hydroxybutyryl-CoA-hydratase (rxn13420)
   H2O + Crotonyl-CoA <-> 3-Hydroxybutyryl-CoA  (cytosol)

464. 3-Hydroxybutyryl-CoA-reductase (rxn13421)
   NAD + 3-Hydroxybutyryl-CoA <-> NADH + H+ + Acetoacetyl-CoA  (cytosol)

465. ferredoxin-NADP reductase (rxn13705), EC 1.18.1.2
   NADP + H+ + ferrodoxin (reduced form 4:2) <-> NADPH + ferrodoxin (oxidized form 4:2)  (cytosol)

466. Spermidine dehydrogenase (rxn13906)
   4-Aminobutanal + 1,3-Propanediamine + FADH2 -> H2O + FAD + Spermidine  (cytosol)

467. Peptidoglycan subunit synthesis (rxn13936)
   2 Undecaprenyl-diphospho-N-acetylmuramoyl--N-acetylglucosamine-L-ala-D-glu-meso-2-6-diaminopimeloyl-D-ala-D-ala -> 2 H+ + 2 Bactoprenyl diphosphate + two linked disacharide pentapeptide murein units (uncrosslinked, middle of chain)  (cytosol)

468. ATP:N-acetyl-D-hexosamine 1-phosphotransferase (rxn14093), EC 2.7.1.162
   ATP + N-Acetyl-D-hexosamine <-> ADP + N-Acetyl-alpha-D-hexosamine 1-phosphate  (cytosol)

469. [enzyme]-S-sulfanylcysteine:tRNA-uridine sulfurtransferase(ATP-hydrolysing) (rxn14132), EC 2.8.1.4
   ATP + tRNA uridine + C15812 <-> PPi + AMP + C15811 + tRNA containing s2U  (cytosol)

470. ATP:2-dehydro-D-gluconate 6-phosphate (rxn14220), EC 2.7.1.13
   ATP + 2-Keto-D-gluconic acid -> ADP + 6-Phospho-2-dehydro-D-gluconate  (cytosol)

471. N-acyl-L-homoserine-lactone lactonohydrolase (rxn14399), EC 3.1.1.81
   H2O + N-Acyl-L-homoserine lactone <-> N-Acyl-L-homoserine  (cytosol)

472. ATP:[protein]-L-tyrosine O-phosphotransferase (receptor-type) (rxn06181), EC 2.7.10.1, 2.7.10.2, 2.7.12.1, 2.7.12.2
   ATP + Protein tyrosine -> ADP + Protein tyrosine phosphate  (cytosol)

473. Protein-tyrosine-phosphate phosphohydrolase (rxn06182), EC 3.1.3.48
   H2O + Protein tyrosine phosphate -> Phosphate + H+ + Protein tyrosine  (cytosol)

474. 3'-Phosphoadenylylsulfate:protein-tyrosine O-sulfotransferase (rxn06183), EC 2.8.2.20
   3-phosphoadenylylsulfate + Protein tyrosine -> Adenosine 3-5-bisphosphate + Protein tyrosine-O-sulfate  (cytosol)